1496.17319.PATRIC.KEGGprot.bhi (csbl/cdifficile_diet_interactions): genome-scale metabolic model of an organism or community that the file does not name
File 1496.17319.PATRIC.KEGGprot.bhi.sbml in the GitHub repository csbl/cdifficile_diet_interactions.

The model has 1106 reactions, 1216 metabolites and 1230 genes. Metabolites by compartment: cytosol 1169, extracellular 47.
The model file names no subsystems; reactions are grouped by the subsystem or pathway that their identifiers have in BiGG, VMH, KEGG or MetaCyc, so a group may be only a fragment of its pathway.

Subsystems (reactions, genes):
- Reactions with no subsystem: 109, 186
- Purine metabolism: 72, 88
- Pyrimidine metabolism: 58, 56
- Exchange and demand reactions: 48, 0
- Transport: 41, 0
- Porphyrin and chlorophyll metabolism: 39, 46
- Glycolysis / Gluconeogenesis: 28, 65
- Cysteine and methionine metabolism: 27, 43
- Arginine and proline metabolism: 23, 45
- Glycine, serine and threonine metabolism: 22, 35
- Fatty acid biosynthesis: 22, 15
- Alanine, aspartate and glutamate metabolism: 19, 38
- Fructose and mannose metabolism: 18, 71
- Amino sugar and nucleotide sugar metabolism: 18, 26
- Nicotinate and nicotinamide metabolism: 17, 20
- Starch and sucrose metabolism: 17, 38
- Pentose phosphate pathway: 16, 35
- Methane metabolism: 15, 32
- One carbon pool by folate: 15, 9
- Phenylalanine metabolism: 15, 37
- Ubiquinone and other terpenoid-quinone biosynthesis: 15, 27
- Phenylalanine, tyrosine and tryptophan biosynthesis: 15, 23
- Galactose metabolism: 14, 43
- Glycerophospholipid metabolism: 14, 21
- Pantothenate and CoA biosynthesis: 13, 13
- Histidine metabolism: 13, 21
- Valine, leucine and isoleucine biosynthesis: 13, 8
- Folate biosynthesis: 12, 19
- Terpenoid backbone biosynthesis: 12, 14
- Lysine biosynthesis: 12, 38
- Biosynthesis of unsaturated fatty acids: 11, 5
- Vitamin B6 metabolism: 10, 5
- Riboflavin metabolism: 10, 15
- Pyruvate metabolism: 9, 28
- Glyoxylate and dicarboxylate metabolism: 9, 18
- Tryptophan metabolism: 9, 11
- Thiamine metabolism: 9, 16
- Selenocompound metabolism: 8, 27
- Propanoate metabolism: 8, 13
- Pentose and glucuronate interconversions: 8, 16
- Drug metabolism - other enzymes: 8, 14
- Glutathione metabolism: 8, 9
- Fatty Acid Degradation: 8, 16
- Peptidoglycan biosynthesis: 8, 10
- Chloroalkane and chloroalkene degradation: 8, 8
- Chlorocyclohexane and chlorobenzene degradation: 7, 4
- Butanoate metabolism: 7, 16
- Nitrogen metabolism: 7, 16
- Glycerolipid metabolism: 7, 13
- Toluene degradation: 6, 4
- Valine, leucine and isoleucine degradation: 6, 3
- Glucosinolate biosynthesis: 6, 1
- Ascorbate and aldarate metabolism: 5, 15
- Sulfur metabolism: 5, 7
- Cyanoamino acid metabolism: 5, 6
- Tyrosine metabolism: 5, 6
- Citrate cycle (TCA cycle): 5, 5
- Aminobenzoate degradation: 5, 9
- Benzoate degradation: 4, 10
- D-Glutamine and D-glutamate metabolism: 4, 5
- Lipopolysaccharide biosynthesis: 4, 4
- Lysine degradation: 4, 4
- Primary bile acid biosynthesis: 4, 1
- Phenylpropanoid biosynthesis: 4, 4
- D-Arginine and D-ornithine metabolism: 4, 4
- beta-Alanine metabolism: 4, 4
- Monoterpenoid biosynthesis: 4, 1
- Fluorobenzoate degradation: 3, 3
- Lipoic acid metabolism: 3, 4
- Streptomycin biosynthesis: 3, 12
- fatty acid beta-oxidation II (peroxisome): 3, 6
- D-Alanine metabolism: 3, 5
- Taurine and hypotaurine metabolism: 3, 6
- Biotin metabolism: 3, 4
- Limonene and pinene degradation: 3, 5
- Drug metabolism - cytochrome P450: 3, 1
- Styrene degradation: 3, 6
- Sphingolipid metabolism: 3, 3
- Carbon fixation in photosynthetic organisms: 2, 8
- Naphthalene degradation: 2, 4
- Inositol phosphate metabolism: 2, 3
- Fatty acid elongation: 2, 5
- molybdenum cofactor biosynthesis: 2, 8
- Caprolactam degradation: 2, 5
- Butirosin and neomycin biosynthesis: 2, 3
- Phosphonate and phosphinate metabolism: 2, 2
- Arachidonic acid metabolism: 2, 1
- thiazole biosynthesis III (eukaryotes): 2, 0
- N-Glycan biosynthesis: 1, 2
- Biosynthesis of vancomycin group antibiotics: 1, 2
- trehalose degradation I (low osmolarity): 1, 6
- pyruvate fermentation to acetate and lactate I: 1, 5
- Tropane, piperidine and pyridine alkaloid biosynthesis: 1, 2
- Steroid degradation: 1, 1
- Biosynthesis of ansamycins: 1, 6
- Synthesis and degradation of ketone bodies: 1, 1
- Biosynthesis of 12-, 14- and 16-membered macrolides: 1, 1
- Aminoacyl-tRNA biosynthesis: 1, 1
- Ether lipid metabolism: 1, 1
- citrate lyase activation: 1, 1
- enterobacterial common antigen biosynthesis: 1, 1
- Metabolism of xenobiotics by cytochrome P450: 1, 1
- Retinol metabolism: 1, 1
- S-methyl-5'-thioadenosine degradation III: 1, 4
- glycerol degradation V: 1, 3
- superpathway of (Kdo)2-lipid A biosynthesis: 1, 3
- lactose degradation II: 1, 1
- Xylene degradation: 1, 1
- nylon-6 oligomer degradation: 1, 1
- cyanate degradation: 1, 2
- acetyl-CoA fermentation to butanoate II: 1, 1
- Biosynthesis of siderophore group nonribosomal peptides: 1, 1
- Steroid hormone biosynthesis: 1, 1
- superpathway of cytosolic glycolysis (plants), pyruvate dehydrogenase and TCA cycle: 1, 2
- Carotenoid biosynthesis: 1, 1
- Carbon fixation pathways in prokaryotes: 1, 1
- nitrate reduction I (denitrification): 1, 0
- nitrogen fixation I (ferredoxin): 1, 0
- poly(ribitol phosphate) wall teichoic acid biosynthesis I (B. subtilis): 1, 0
- iron reduction and absorption: 1, 0
- assimilatory sulfate reduction II: 1, 0
- L-lysine biosynthesis I: 1, 0
- oleoresin monoterpene volatiles biosynthesis: 1, 0
- ATP biosynthesis: 1, 0
- rubber biosynthesis: 1, 0
- L-methionine biosynthesis IV (archaea): 1, 0

Biomass reaction Biomass Reaction: 0.4 Protein biosynthesis + 0.15 RNA transcription + 0.05 DNA replication + 0.05 Lipid + 0.2 Cell Wall polymer + 0.2 Cofactor Pool + 20 H2O + 20 ATP => Biomass + 20 ADP + 20 Phosphate